# Fatty acid metabolism - Citricoccus muralis
KEGG pathway cmua01212
Organism: Citricoccus muralis (Prokaryotes > Bacteria > Actinomycetota > Citricoccus)
Projected from a reference pathway through KEGG orthologs, so not all of it need apply to this organism.
Class: Pathway map

beta-Oxidation (module M00087, partly present):
1. Palmitoyl-CoA => trans-Hexadec-2-enoyl-CoA. Palmitoyl-CoA + FAD <=> trans-Hexadec-2-enoyl-CoA + FADH2 (R01279, EC 1.3.3.6). Catalysed by acyl-CoA oxidase: P8192_07770.
2. trans-Hexadec-2-enoyl-CoA <=> (S)-3-Hydroxyhexadecanoyl-CoA. (S)-3-Hydroxyhexadecanoyl-CoA <=> trans-Hexadec-2-enoyl-CoA + H2O (R04738, EC 4.2.1.17). Catalysed by enoyl-CoA hydratase: P8192_10825.
3. (S)-3-Hydroxyhexadecanoyl-CoA <=> 3-Oxopalmitoyl-CoA. Reaction R04737. No gene is listed for this step.
4. 3-Oxopalmitoyl-CoA <=> Tetradecanoyl-CoA + Acetyl-CoA. Tetradecanoyl-CoA + Acetyl-CoA <=> CoA + 3-Oxopalmitoyl-CoA (R03991, EC 2.3.1.16). Catalysed by acetyl-CoA acyltransferase: P8192_05190.
5. Tetradecanoyl-CoA => trans-Tetradec-2-enoyl-CoA. Tetradecanoyl-CoA + FAD <=> trans-Tetradec-2-enoyl-CoA + FADH2 (R03990, EC 1.3.3.6). Catalysed by acyl-CoA oxidase: P8192_07770.
6. trans-Tetradec-2-enoyl-CoA <=> (S)-3-Hydroxytetradecanoyl-CoA. (S)-3-Hydroxytetradecanoyl-CoA <=> trans-Tetradec-2-enoyl-CoA + H2O (R04740, EC 4.2.1.17). Catalysed by enoyl-CoA hydratase: P8192_10825.
7. (S)-3-Hydroxytetradecanoyl-CoA <=> 3-Oxotetradecanoyl-CoA. Reaction R04739. No gene is listed for this step.
8. 3-Oxotetradecanoyl-CoA <=> Lauroyl-CoA + Acetyl-CoA. Lauroyl-CoA + Acetyl-CoA <=> CoA + 3-Oxotetradecanoyl-CoA (R03858, EC 2.3.1.16). Catalysed by acetyl-CoA acyltransferase: P8192_05190.
9. Lauroyl-CoA => 2-trans-Dodecenoyl-CoA. Lauroyl-CoA + FAD <=> 2-trans-Dodecenoyl-CoA + FADH2 (R03857, EC 1.3.3.6). Catalysed by acyl-CoA oxidase: P8192_07770.
10. 2-trans-Dodecenoyl-CoA <=> (S)-3-Hydroxydodecanoyl-CoA. (S)-3-Hydroxydodecanoyl-CoA <=> 2-trans-Dodecenoyl-CoA + H2O (R04170, EC 4.2.1.17). Catalysed by enoyl-CoA hydratase: P8192_10825.
11. (S)-3-Hydroxydodecanoyl-CoA <=> 3-Oxododecanoyl-CoA. Reaction R04741. No gene is listed for this step.
12. 3-Oxododecanoyl-CoA <=> Decanoyl-CoA + Acetyl-CoA. Decanoyl-CoA + Acetyl-CoA <=> CoA + 3-Oxododecanoyl-CoA (R04742, EC 2.3.1.16). Catalysed by acetyl-CoA acyltransferase: P8192_05190.
13. Decanoyl-CoA => trans-Dec-2-enoyl-CoA. Decanoyl-CoA + FAD <=> trans-Dec-2-enoyl-CoA + FADH2 (R04754, EC 1.3.3.6). Catalysed by acyl-CoA oxidase: P8192_07770.
14. trans-Dec-2-enoyl-CoA <=> (S)-Hydroxydecanoyl-CoA. (S)-Hydroxydecanoyl-CoA <=> trans-Dec-2-enoyl-CoA + H2O (R04744, EC 4.2.1.17). Catalysed by enoyl-CoA hydratase: P8192_10825.
15. (S)-Hydroxydecanoyl-CoA <=> 3-Oxodecanoyl-CoA. Reaction R04743. No gene is listed for this step.
16. 3-Oxodecanoyl-CoA <=> Octanoyl-CoA + Acetyl-CoA. Octanoyl-CoA + Acetyl-CoA <=> CoA + 3-Oxodecanoyl-CoA (R03778, EC 2.3.1.16). Catalysed by acetyl-CoA acyltransferase: P8192_05190.
17. Octanoyl-CoA => trans-Oct-2-enoyl-CoA. Octanoyl-CoA + FAD <=> trans-Oct-2-enoyl-CoA + FADH2 (R03777, EC 1.3.3.6). Catalysed by acyl-CoA oxidase: P8192_07770.
18. trans-Oct-2-enoyl-CoA <=> (S)-3-Hydroxyoctanoyl-CoA. (S)-3-Hydroxyoctanoyl-CoA <=> trans-Oct-2-enoyl-CoA + H2O (R04746, EC 4.2.1.17). Catalysed by enoyl-CoA hydratase: P8192_10825.
19. (S)-3-Hydroxyoctanoyl-CoA <=> 3-Oxooctanoyl-CoA. Reaction R04745. No gene is listed for this step.
20. 3-Oxooctanoyl-CoA <=> Hexanoyl-CoA + Acetyl-CoA. Hexanoyl-CoA + Acetyl-CoA <=> CoA + 3-Oxooctanoyl-CoA (R04747, EC 2.3.1.16). Catalysed by acetyl-CoA acyltransferase: P8192_05190.
21. Hexanoyl-CoA => trans-Hex-2-enoyl-CoA. Hexanoyl-CoA + FAD <=> trans-Hex-2-enoyl-CoA + FADH2 (R04751, EC 1.3.3.6). Catalysed by acyl-CoA oxidase: P8192_07770.
22. trans-Hex-2-enoyl-CoA <=> (S)-Hydroxyhexanoyl-CoA. (S)-Hydroxyhexanoyl-CoA <=> trans-Hex-2-enoyl-CoA + H2O (R04749, EC 4.2.1.17). Catalysed by enoyl-CoA hydratase: P8192_10825.
23. (S)-Hydroxyhexanoyl-CoA <=> 3-Oxohexanoyl-CoA. Reaction R04748. No gene is listed for this step.
24. 3-Oxohexanoyl-CoA <=> Butanoyl-CoA + Acetyl-CoA. Acetyl-CoA + Butanoyl-CoA <=> CoA + 3-Oxohexanoyl-CoA (R01177, EC 2.3.1.16, 2.3.1.9). Catalysed by acetyl-CoA C-acetyltransferase: P8192_05940, P8192_07780, P8192_13560; acetyl-CoA acyltransferase: P8192_05190.
25. Butanoyl-CoA <=> Crotonoyl-CoA. Butanoyl-CoA + FAD <=> FADH2 + Crotonoyl-CoA (R01175, EC 1.3.3.6). Catalysed by acyl-CoA oxidase: P8192_07770.
26. Crotonoyl-CoA <=> (S)-3-Hydroxybutanoyl-CoA. (S)-3-Hydroxybutanoyl-CoA <=> Crotonoyl-CoA + H2O (R03026, EC 4.2.1.17). Catalysed by enoyl-CoA hydratase: P8192_10825.
27. (S)-3-Hydroxybutanoyl-CoA <=> Acetoacetyl-CoA. Reaction R01975. No gene is listed for this step.
28. Acetoacetyl-CoA <=> Acetyl-CoA. 2 Acetyl-CoA <=> CoA + Acetoacetyl-CoA (R00238, EC 2.3.1.16, 2.3.1.9). Catalysed by acetyl-CoA C-acetyltransferase: P8192_05940, P8192_07780, P8192_13560; acetyl-CoA acyltransferase: P8192_05190.

Fatty acid biosynthesis, initiation (module M00082, partly present):
1. Acetyl-CoA => Malonyl-CoA. ATP + Acetyl-CoA + HCO3- <=> ADP + Orthophosphate + Malonyl-CoA (R00742, EC 6.4.1.2). Catalysed by acetyl-CoA carboxylase, biotin carboxylase subunit: P8192_11010; acetyl-CoA carboxylase biotin carboxyl carrier protein: accB (P8192_11005); acetyl-CoA/propionyl-CoA/long-chain acyl-CoA carboxylase, biotin carboxylase, biotin carboxyl carrier protein: P8192_04930, P8192_08985.
2. Malonyl-CoA => Malonyl-[acyl-carrier protein]. Malonyl-CoA + Acyl-carrier protein <=> CoA + Malonyl-[acyl-carrier protein] (R01626, EC 2.3.1.39). Catalysed by [acyl-carrier-protein] S-malonyltransferase: P8192_06765.
3. From the substrate of step 1: Acetyl-CoA => Acetyl-[acyl-carrier protein]. Reaction R01624. No gene is listed for this step.
4. Acetyl-[acyl-carrier protein] + Malonyl-[acyl-carrier protein] => Acetoacetyl-[acp]. Acetyl-[acyl-carrier protein] + Malonyl-[acyl-carrier protein] <=> Acetoacetyl-[acp] + CO2 + Acyl-carrier protein (R04355, EC 2.3.1.179). Catalysed by 3-oxoacyl-[acyl-carrier-protein] synthase II: fabF (P8192_06750).
- Alternative to steps 3-4: Acetyl-CoA + Malonyl-[acyl-carrier protein] => Acetoacetyl-[acp]. Acetyl-CoA + Malonyl-[acyl-carrier protein] <=> Acetoacetyl-[acp] + CoA + CO2 (R10707, EC 2.3.1.180). Catalysed by 3-oxoacyl-[acyl-carrier-protein] synthase III: P8192_06760.

Further reactions:
- Acetoacetyl-[acp] => (3R)-3-Hydroxybutanoyl-[acyl-carrier protein]. (3R)-3-Hydroxybutanoyl-[acyl-carrier protein] + NADP+ <=> Acetoacetyl-[acp] + NADPH + H+ (R04533, EC 1.1.1.100). Catalysed by 3-oxoacyl-[acyl-carrier protein] reductase: P8192_00415, P8192_02385, P8192_02495, P8192_07710, P8192_07785, P8192_13895, P8192_13900, P8192_14345.
- Butyryl-[acp] + Malonyl-[acyl-carrier protein] => 3-Oxohexanoyl-[acp]. Butyryl-[acp] + Malonyl-[acyl-carrier protein] <=> 3-Oxohexanoyl-[acp] + CO2 + Acyl-carrier protein (R04952, EC 2.3.1.179). Catalysed by 3-oxoacyl-[acyl-carrier-protein] synthase II: fabF.
- 3-Oxohexanoyl-[acp] => (3R)-3-Hydroxyhexanoyl-[acyl-carrier protein]. (3R)-3-Hydroxyhexanoyl-[acyl-carrier protein] + NADP+ <=> 3-Oxohexanoyl-[acp] + NADPH + H+ (R04953, EC 1.1.1.100). Catalysed by 3-oxoacyl-[acyl-carrier protein] reductase: P8192_00415, P8192_02385, P8192_02495, P8192_07710, P8192_07785, P8192_13895, P8192_13900, P8192_14345.
- Hexanoyl-[acp] + Malonyl-[acyl-carrier protein] => 3-Oxooctanoyl-[acp]. Hexanoyl-[acp] + Malonyl-[acyl-carrier protein] <=> 3-Oxooctanoyl-[acp] + CO2 + Acyl-carrier protein (R04957, EC 2.3.1.179). Catalysed by 3-oxoacyl-[acyl-carrier-protein] synthase II: fabF.
- 3-Oxooctanoyl-[acp] => (3R)-3-Hydroxyoctanoyl-[acyl-carrier protein]. (3R)-3-Hydroxyoctanoyl-[acyl-carrier protein] + NADP+ <=> 3-Oxooctanoyl-[acp] + NADPH + H+ (R04536, EC 1.1.1.100). Catalysed by 3-oxoacyl-[acyl-carrier protein] reductase: P8192_00415, P8192_02385, P8192_02495, P8192_07710, P8192_07785, P8192_13895, P8192_13900, P8192_14345.
- Octanoyl-[acp] + Malonyl-[acyl-carrier protein] => 3-Oxodecanoyl-[acp]. Octanoyl-[acp] + Malonyl-[acyl-carrier protein] <=> 3-Oxodecanoyl-[acp] + CO2 + Acyl-carrier protein (R04960, EC 2.3.1.179). Catalysed by 3-oxoacyl-[acyl-carrier-protein] synthase II: fabF.
- 3-Oxodecanoyl-[acp] => (3R)-3-Hydroxydecanoyl-[acyl-carrier protein]. (3R)-3-Hydroxydecanoyl-[acyl-carrier protein] + NADP+ <=> 3-Oxodecanoyl-[acp] + NADPH (R04534, EC 1.1.1.100). Catalysed by 3-oxoacyl-[acyl-carrier protein] reductase: P8192_00415, P8192_02385, P8192_02495, P8192_07710, P8192_07785, P8192_13895, P8192_13900, P8192_14345.
- Decanoyl-[acp] + Malonyl-[acyl-carrier protein] => 3-Oxododecanoyl-[acp]. Decanoyl-[acp] + Malonyl-[acyl-carrier protein] <=> 3-Oxododecanoyl-[acp] + CO2 + Acyl-carrier protein (R04963, EC 2.3.1.179). Catalysed by 3-oxoacyl-[acyl-carrier-protein] synthase II: fabF.
- 3-Oxododecanoyl-[acp] => (3R)-3-Hydroxydodecanoyl-[acyl-carrier protein]. (3R)-3-Hydroxydodecanoyl-[acyl-carrier protein] + NADP+ <=> 3-Oxododecanoyl-[acp] + NADPH + H+ (R04964, EC 1.1.1.100). Catalysed by 3-oxoacyl-[acyl-carrier protein] reductase: P8192_00415, P8192_02385, P8192_02495, P8192_07710, P8192_07785, P8192_13895, P8192_13900, P8192_14345.
- Dodecanoyl-[acyl-carrier protein] + Malonyl-[acyl-carrier protein] => 3-Oxotetradecanoyl-[acp]. Dodecanoyl-[acyl-carrier protein] + Malonyl-[acyl-carrier protein] <=> 3-Oxotetradecanoyl-[acp] + CO2 + Acyl-carrier protein (R04726, EC 2.3.1.179). Catalysed by 3-oxoacyl-[acyl-carrier-protein] synthase II: fabF.
- 3-Oxotetradecanoyl-[acp] => (3R)-3-Hydroxytetradecanoyl-[acyl-carrier protein]. (3R)-3-Hydroxytetradecanoyl-[acyl-carrier protein] + NADP+ <=> 3-Oxotetradecanoyl-[acp] + NADPH + H+ (R04566, EC 1.1.1.100). Catalysed by 3-oxoacyl-[acyl-carrier protein] reductase: P8192_00415, P8192_02385, P8192_02495, P8192_07710, P8192_07785, P8192_13895, P8192_13900, P8192_14345.
- Tetradecanoyl-[acp] + Malonyl-[acyl-carrier protein] => 3-Oxohexadecanoyl-[acp]. Tetradecanoyl-[acp] + Malonyl-[acyl-carrier protein] <=> 3-Oxohexadecanoyl-[acp] + CO2 + Acyl-carrier protein (R04968, EC 2.3.1.179). Catalysed by 3-oxoacyl-[acyl-carrier-protein] synthase II: fabF.
- 3-Oxohexadecanoyl-[acp] => (3R)-3-Hydroxypalmitoyl-[acyl-carrier protein]. (3R)-3-Hydroxypalmitoyl-[acyl-carrier protein] + NADP+ <=> 3-Oxohexadecanoyl-[acp] + NADPH + H+ (R04543, EC 1.1.1.100). Catalysed by 3-oxoacyl-[acyl-carrier protein] reductase: P8192_00415, P8192_02385, P8192_02495, P8192_07710, P8192_07785, P8192_13895, P8192_13900, P8192_14345.
- (6Z,9Z,12Z,15Z,18Z,21Z)-Tetracosahexaenoyl-CoA => (2E,6Z,9Z,12Z,15Z,18Z,21Z)-Tetracosaheptaenoyl-CoA. (6Z,9Z,12Z,15Z,18Z,21Z)-Tetracosahexaenoyl-CoA + Oxygen <=> (2E,6Z,9Z,12Z,15Z,18Z,21Z)-Tetracosaheptaenoyl-CoA + Hydrogen peroxide (R07934, EC 1.3.3.6). Catalysed by acyl-CoA oxidase: P8192_07770.
- (6Z,9Z,12Z,15Z,18Z)-Tetracosapentaenoyl-CoA => (2E,6Z,9Z,12Z,15Z,18Z)-Tetracosahexaenoyl-CoA. (6Z,9Z,12Z,15Z,18Z)-Tetracosapentaenoyl-CoA + Oxygen <=> (2E,6Z,9Z,12Z,15Z,18Z)-Tetracosahexaenoyl-CoA + Hydrogen peroxide (R07950, EC 1.3.3.6). Catalysed by acyl-CoA oxidase: P8192_07770.
- Hexadecanoic acid => Palmitoyl-CoA. ATP + Hexadecanoic acid + CoA <=> AMP + Palmitoyl-CoA + Diphosphate (R01280, EC 6.2.1.3). Catalysed by long-chain-fatty-acid---CoA ligase: P8192_04620, P8192_08880.
- Hexadecanoyl-[acp] => 3-Oxostearoyl-[acp]. Hexadecanoyl-[acp] + Malonyl-[acyl-carrier protein] <=> 3-Oxostearoyl-[acp] + Acyl-carrier protein + CO2 (R07762, EC 2.3.1.179). Catalysed by 3-oxoacyl-[acyl-carrier-protein] synthase II: fabF.
- 3-Oxostearoyl-[acp] => (3R)-3-Hydroxyoctadecanoyl-[acyl-carrier protein]. 3-Oxostearoyl-[acp] + NADPH + H+ <=> (3R)-3-Hydroxyoctadecanoyl-[acyl-carrier protein] + NADP+ (R07763, EC 1.1.1.100). Catalysed by 3-oxoacyl-[acyl-carrier protein] reductase: P8192_00415, P8192_02385, P8192_02495, P8192_07710, P8192_07785, P8192_13895, P8192_13900, P8192_14345.

Modules complete in this genome:
- beta-Oxidation, acyl-CoA synthesis (M00086)
